Shewanella_oneidensis_MR-1_SEED_model (cshenry/fba_tools): Amino sugar and nucleotide sugar metabolism
Organism: Shewanella oneidensis
14 reactions and 15 genes.
The model file names no subsystems; reactions are grouped by the subsystem or pathway that their identifiers have in BiGG, VMH, KEGG or MetaCyc, so a group may be only a fragment of its pathway.

1. CDPglucose 4,6-hydro-lyase, EC 4.2.1.45
   CDP-glucose => H2O + CDP-4-dehydro-6-deoxy-D-glucose  (cytosol_0)
   Genes: fig|211586.9.peg.91

2. UDP 4 deoxy 4 formamido L arabinose undecaprenyl phosphate 4 deoxy 4 formamido L arabinosyltransferase, EC 2.4.2.-, 2.7.8.30
   H+ + Undecaprenylphosphate + UDP-L-Ara4FN <=> UDP + Undecaprenyl phosphate alpha-L-Ara4FN  (cytosol_0)
   Genes: fig|211586.9.peg.1781

3. N-Acetyl-D-glucosamine 1-phosphate 1,6-phosphomutase, EC 5.4.2.3
   N-Acetyl-D-glucosamine 6-phosphate <=> N-Acetyl-D-glucosamine1-phosphate  (cytosol_0)
   Genes: fig|211586.9.peg.1097

4. UTP:N-acetyl-alpha-D-glucosamine-1-phosphate uridylyltransferase, EC 2.7.7.23
   UTP + N-Acetyl-D-glucosamine1-phosphate <=> PPi + UDP-N-acetylglucosamine  (cytosol_0)
   Genes: (fig|211586.9.peg.4253 and fig|211586.9.peg.4253) or fig|211586.9.peg.1352

5. UDP-N-acetyl-D-glucosamine 4-epimerase, EC 5.1.3.2, 5.1.3.7
   UDP-N-acetylglucosamine <=> UDP-N-acetyl-D-galactosamine  (cytosol_0)
   Genes: fig|211586.9.peg.1497 or fig|211586.9.peg.2860

6. Phosphoenolpyruvate UDP N acetyl D glucosamine 1 carboxyvinyl transferase, EC 2.5.1.7
   UDP-N-acetylglucosamine + Phosphoenolpyruvate <=> Phosphate + UDP-N-acetylglucosamine enolpyruvate  (cytosol_0)
   Genes: fig|211586.9.peg.3550

7. UDP-N-acetylmuramate:NADP+ oxidoreductase, EC 1.1.1.158, 1.3.1.98
   NADP + UDP-MurNAc <=> NADPH + H+ + UDP-N-acetylglucosamine enolpyruvate  (cytosol_0)
   Genes: fig|211586.9.peg.189

8. N-Acetyl-D-glucosamine-6-phosphate amidohydrolase, EC 3.5.1.25
   H2O + N-Acetyl-D-glucosamine 6-phosphate <=> Acetate + D-Glucosamine phosphate  (cytosol_0)
   Genes: fig|211586.9.peg.3163

9. D glucosamine 6 phosphate aminohydrolase ketol isomerizing, EC 3.5.99.6
   H2O + D-Glucosamine phosphate => NH3 + D-fructose-6-phosphate  (cytosol_0)
   Genes: fig|211586.9.peg.3164

10. D-Glucosamine 1-phosphate 1,6-phosphomutase, EC 5.4.2.10
   D-Glucosamine1-phosphate <=> D-Glucosamine phosphate  (cytosol_0)
   Genes: fig|211586.9.peg.1078

11. phosphoenolpyruvate N acetyl D mannosamine C 1 carboxyvinyltransferase phosphate hydrolysing 2 carboxy 2 oxoethyl forming, EC 2.5.1.56, 4.1.3.19
   H2O + Phosphoenolpyruvate + N-Acetyl-D-mannosamine => Phosphate + Neu5Ac  (cytosol_0)
   Genes: fig|211586.9.peg.2946

12. CTP N acetylneuraminate cytidylyltransferase, EC 2.7.7.43
   CTP + Neu5Ac => PPi + H+ + CMP-N-acetylneuraminate  (cytosol_0)
   Genes: fig|211586.9.peg.2954

13. chitobiose N acetylglucosaminohydrolase, EC 3.2.1.52
   H2O + Chitobiose => 2 N-Acetyl-D-glucosamine  (cytosol_0)
   Genes: fig|211586.9.peg.3166

14. Acetyl-CoA:D-glucosamine-1-phosphate N-acetyltransferase, EC 2.3.1.157
   Acetyl-CoA + D-Glucosamine1-phosphate => CoA + H+ + N-Acetyl-D-glucosamine1-phosphate  (cytosol_0)
   Genes: fig|211586.9.peg.4253 and fig|211586.9.peg.4253

Genes: fig|211586.9.peg.91, fig|211586.9.peg.2954, fig|211586.9.peg.1781, fig|211586.9.peg.1497, fig|211586.9.peg.2860, fig|211586.9.peg.1097, fig|211586.9.peg.3163, fig|211586.9.peg.2946, fig|211586.9.peg.3164, fig|211586.9.peg.189, fig|211586.9.peg.3550, fig|211586.9.peg.3166, fig|211586.9.peg.4253, fig|211586.9.peg.1078, fig|211586.9.peg.1352